iEKO11_1354 (pascalaldo/bigg_models_data): Alternate Carbon source
Organism: an organism or community that the file does not name
4 reactions and 6 genes.

reaction | equation | compartment | EC | gene rule | PMID
RAFHpp: raffinose hydrolase | H2O + Raffinose -> D-Fructose + Melibiose | periplasm | 3.2.1.26 | EKO11_1355 | -
GALAMPTSpp: D Galactosamine transport via PEPPyr periplasm | D Galactosamine [periplasm] + Phosphoenolpyruvate [cytosol] -> Pyruvate [cytosol] + D Galactosamine 6 phosphate [cytosol] | several | - | EKO11_0583 and EKO11_0579 and EKO11_0578 and EKO11_0577 | -
GALAM6PISO: N Acetyl D Galactosamine 6 phosphate isomerase | H2O + D Galactosamine 6 phosphate -> Ammonium + D Tagatose 6 phosphate | cytosol | 3.5.99, 5.3.1.- | EKO11_0576 | -
ACGAL6PISO: D Galactosamine 6 phosphate isomerase | H2O + N Acetyl D galactosamine 6 phosphate -> Ammonium + D Galactosamine 6 phosphate | cytosol | - | EKO11_0576 | -